# Amino sugar and nucleotide sugar metabolism - Mycoplasma capricolum subsp. capricolum ATCC 27343
KEGG pathway mcp00520
Organism: Mycoplasma capricolum subsp. capricolum ATCC 27343 (Prokaryotes > Bacteria > Mycoplasmatota > Mycoplasma)
Projected from a reference pathway through KEGG orthologs, so not all of it need apply to this organism.
Class: Metabolism > Glycan biosynthesis and metabolism

## UDP-Glc biosynthesis, Glc => UDP-Glc (module M00549, partly present)
1. alpha-D-Glucose => alpha-D-Glucose 6-phosphate. Reaction R01786 or R02189. No gene is listed for this step.
2. alpha-D-Glucose 6-phosphate <=> D-Glucose 1-phosphate. D-Glucose 1-phosphate <=> alpha-D-Glucose 6-phosphate (R00959, EC 5.4.2.2). Catalysed by phosphoglucomutase: MCAP_0756.
3. D-Glucose 1-phosphate <=> UDP-glucose. UTP + D-Glucose 1-phosphate <=> Diphosphate + UDP-glucose (R00289, EC 2.7.7.9). Catalysed by UTP--glucose-1-phosphate uridylyltransferase: MCAP_0064.

## Further reactions
D-Fructose 6-phosphate <=> D-Mannose 6-phosphate. D-Mannose 6-phosphate <=> D-Fructose 6-phosphate (R00772, EC 5.3.1.8). Catalysed by mannose-6-phosphate isomerase: pmi (MCAP_0475).
D-Glucosamine 6-phosphate => D-Fructose 6-phosphate. D-Glucosamine 6-phosphate + H2O <=> D-Fructose 6-phosphate + Ammonia (R00765, EC 3.5.99.6). Catalysed by glucosamine-6-phosphate deaminase: nagB1 (MCAP_0749), nagB2 (MCAP_0128).
N-Acetyl-D-mannosamine 6-phosphate <=> N-Acetyl-D-glucosamine 6-phosphate. N-Acetyl-D-glucosamine 6-phosphate <=> N-Acetyl-D-mannosamine 6-phosphate (R02087, EC 5.1.3.9). Catalysed by N-acylglucosamine-6-phosphate 2-epimerase: MCAP_0419.
N-Acetyl-D-glucosamine 6-phosphate => D-Glucosamine 6-phosphate. N-Acetyl-D-glucosamine 6-phosphate + H2O <=> D-Glucosamine 6-phosphate + Acetate (R02059, EC 3.5.1.25). Catalysed by N-acetylglucosamine-6-phosphate deacetylase: nagA (MCAP_0438).
N-Acetyl-D-glucosamine => N-Acetyl-D-glucosamine 6-phosphate. Protein N(pi)-phospho-L-histidine + N-Acetyl-D-glucosamine <=> Protein histidine + N-Acetyl-D-glucosamine 6-phosphate (R05199, EC 2.7.1.193). Catalysed by sugar PTS system EIIA component: crr (MCAP_0234); N-acetylglucosamine PTS system EIICBA or EIICB component: MCAP_0129.
N-Acetylmuramate => N-Acetylmuramic acid 6-phosphate. N-Acetylmuramate + Protein N(pi)-phospho-L-histidine <=> N-Acetylmuramic acid 6-phosphate + Protein histidine (R08559, EC 2.7.1.192). Catalysed by sugar PTS system EIIA component: crr.
alpha-D-Glucose 6-phosphate <=> beta-D-Fructose 6-phosphate (R02740, EC 5.3.1.9). Catalysed by glucose-6-phosphate isomerase: pgi (MCAP_0465).
alpha-D-Glucose 6-phosphate <=> D-Fructose 6-phosphate (R13199, EC 5.3.1.9). Catalysed by glucose-6-phosphate isomerase: pgi.
D-Glucose => alpha-D-Glucose 6-phosphate. Protein N(pi)-phospho-L-histidine + D-Glucose <=> Protein histidine + alpha-D-Glucose 6-phosphate (R02738, EC 2.7.1.199). Catalysed by sugar PTS system EIIA component: crr; glucose PTS system EIICB or EIICBA component: MCAP_0844, ptsG (MCAP_0094); maltose/glucose PTS system EIICB component: MCAP_0787, MCAP_0783.

## Other genes on the map
nanA (MCAP_0415): N-acetylneuraminate lyase [K01639; EC 4.1.3.3]
